Pyrimidine synthesis in Paeniclostridium sordellii VPI 9048
Subsystem of AGORA2 Paeniclostridium sordellii VPI 9048, a genome-scale metabolic model of Paeniclostridium sordellii VPI 9048, version 2.01. It holds 22 reactions and 16 genes.
Reactions are grouped by the subsystem they have in other AGORA2 strains.

1. Carbamoyl-Phosphate Synthase (Glutamine-Hydrolysing) (CBPS), EC 6.3.5.5
   2 ATP + L-glutamine + Water + Bicarbonate → 2 ADP + Carbamoyl phosphate + L-glutamate + 2 proton + hydrogenphosphate  (cytoplasm)
   Genes: Paeniclostridium_sordellii_VPI_9048__.RAST.CDS.3506 and Paeniclostridium_sordellii_VPI_9048__.RAST.CDS.3507

2. aspartate carbamoyltransferase (ASPCT), EC 2.1.3.2
   L-aspartate + Carbamoyl phosphate → N-Carbamoyl-L-aspartate + proton + hydrogenphosphate  (cytoplasm)
   Genes: Paeniclostridium_sordellii_VPI_9048__.RAST.CDS.344

3. Dihydroorotase (DHORTS), EC 3.5.2.3
   (S)-dihydroorotate + Water ⇌ N-Carbamoyl-L-aspartate + proton  (cytoplasm)
   Genes: Paeniclostridium_sordellii_VPI_9048__.RAST.CDS.345

4. dihydoorotic acid dehydrogenase (quinone8) (DHORD2), EC 1.3.5.2
   (S)-dihydroorotate + Ubiquinone-8 → Orotate + Ubiquinol-8  (cytoplasm)
   Genes: Paeniclostridium_sordellii_VPI_9048__.RAST.CDS.347 and Paeniclostridium_sordellii_VPI_9048__.RAST.CDS.346

5. Orotidine-5-phosphate pyrophosphate phosphoribosyltransferase (OROTPT), EC 2.4.2.10
   Orotate + 5-Phospho-alpha-D-ribose 1-diphosphate → Orotidine 5-phosphate + Diphosphate  (cytoplasm)
   Genes: Paeniclostridium_sordellii_VPI_9048__.RAST.CDS.348

6. Orotidine-5-Phosphate Decarboxylase (OMPDC), EC 4.1.1.23
   proton + Orotidine 5-phosphate → Carbon dioxide + UMP  (cytoplasm)
   Genes: Paeniclostridium_sordellii_VPI_9048__.RAST.CDS.3508

7. dihydroorotic acid (menaquinone-8) (DHORD5), EC 1.3.5.2
   (S)-dihydroorotate + Menaquinone 8 → Menaquinol 8 + Orotate  (cytoplasm)
   Genes: Paeniclostridium_sordellii_VPI_9048__.RAST.CDS.347 and Paeniclostridium_sordellii_VPI_9048__.RAST.CDS.346

8. Uridine Kinase (ATP:Uridine) (URIK1), EC 2.7.1.213, 2.7.1.48
   ATP + Uridine → ADP + proton + UMP  (cytoplasm)
   Genes: Paeniclostridium_sordellii_VPI_9048__.RAST.CDS.2206 or Paeniclostridium_sordellii_VPI_9048__.RAST.CDS.598

9. cytidine kinase (dCTP:Cytidine) (URIK10), EC 2.7.1.48
   Cytidine + dCTP → CMP + dCDP + proton  (cytoplasm)
   Genes: Paeniclostridium_sordellii_VPI_9048__.RAST.CDS.2206

10. cytidine kinase (dUTP:Cytidine) (URIK11), EC 2.7.1.48
   Cytidine + dUTP → CMP + dUDP + proton  (cytoplasm)
   Genes: Paeniclostridium_sordellii_VPI_9048__.RAST.CDS.2206

11. cytidine kinase (dATP:Cytidine) (URIK12), EC 2.7.1.48
   Cytidine + dATP → CMP + dADP + proton  (cytoplasm)
   Genes: Paeniclostridium_sordellii_VPI_9048__.RAST.CDS.2206

12. cytidine kinase (dGTP:Cytidine) (URIK13), EC 2.7.1.48
   Cytidine + dGTP → CMP + dGDP + proton  (cytoplasm)
   Genes: Paeniclostridium_sordellii_VPI_9048__.RAST.CDS.2206

13. cytidine kinase (dTTP:Cytidine) (URIK14), EC 2.7.1.48
   Cytidine + dTTP → CMP + dTDP + proton  (cytoplasm)
   Genes: Paeniclostridium_sordellii_VPI_9048__.RAST.CDS.2206

14. uridine kinase (GTP:Uridine) (URIK2), EC 2.7.1.48
   GTP + Uridine → GDP + proton + UMP  (cytoplasm)
   Genes: Paeniclostridium_sordellii_VPI_9048__.RAST.CDS.2206 or Paeniclostridium_sordellii_VPI_9048__.RAST.CDS.598

15. uridine kinase (ITP:Uridine) (URIK3), EC 2.7.1.48
   ITP(3-) + Uridine → proton + IDP(3-) + UMP  (cytoplasm)
   Genes: Paeniclostridium_sordellii_VPI_9048__.RAST.CDS.2206 or Paeniclostridium_sordellii_VPI_9048__.RAST.CDS.598

16. uridine kinase (UTP:Uridine) (URIK4), EC 2.7.1.48
   Uridine + UTP → proton + UDP + UMP  (cytoplasm)
   Genes: Paeniclostridium_sordellii_VPI_9048__.RAST.CDS.2206

17. uridine kinase (dCTP:Uridine) (URIK5), EC 2.7.1.48
   dCTP + Uridine → dCDP + proton + UMP  (cytoplasm)
   Genes: Paeniclostridium_sordellii_VPI_9048__.RAST.CDS.2206

18. uridine kinase (dUTP:Uridine) (URIK6), EC 2.7.1.48
   dUTP + Uridine → dUDP + proton + UMP  (cytoplasm)
   Genes: Paeniclostridium_sordellii_VPI_9048__.RAST.CDS.2206

19. uridine kinase (dATP:Uridine) (URIK7), EC 2.7.1.48
   dATP + Uridine → dADP + proton + UMP  (cytoplasm)
   Genes: Paeniclostridium_sordellii_VPI_9048__.RAST.CDS.2206

20. uridine kinase (dGTP:Uridine) (URIK8), EC 2.7.1.48
   dGTP + Uridine → dGDP + proton + UMP  (cytoplasm)
   Genes: Paeniclostridium_sordellii_VPI_9048__.RAST.CDS.2206

21. uridine kinase (dTTP:Uridine) (URIK9), EC 2.7.1.48
   dTTP + Uridine → dTDP + proton + UMP  (cytoplasm)
   Genes: Paeniclostridium_sordellii_VPI_9048__.RAST.CDS.2206

22. yUMP synthetase (YUMPS), EC 4.2.1.70
   alpha-D-Ribose 5-phosphate + uracil ⇌ Water + Pseudouridine 5-phosphate  (cytoplasm)
   Genes: (Paeniclostridium_sordellii_VPI_9048__.RAST.CDS.1885 and (Paeniclostridium_sordellii_VPI_9048__.RAST.CDS.922 or Paeniclostridium_sordellii_VPI_9048__.RAST.CDS.485)) or unknown genes and Paeniclostridium_sordellii_VPI_9048__.RAST.CDS.578 and Paeniclostridium_sordellii_VPI_9048__.RAST.CDS.2284 and Paeniclostridium_sordellii_VPI_9048__.RAST.CDS.2452)